Methane metabolism in Clostridium sp. C105KSO13
Subsystem of 1776045.0 (lanl/friendlyNets), a genome-scale metabolic model of Clostridium sp. C105KSO13. It holds 6 reactions and 8 genes.
The model file names no subsystems; reactions are grouped by the subsystem or pathway that their identifiers have in BiGG, VMH, KEGG or MetaCyc, so a group may be only a fragment of its pathway.

reaction | equation | compartment | EC | gene rule | PMID
rxn03644_c0: D-arabino-hex-3-ulose-6-phosphate isomerase | D-arabino-6-Phospho-hex-3-ulose ⇌ D-fructose-6-phosphate | cytosol | 5.3.1.27 | WP_089982979.1 or WP_242862829.1 | -
rxn00545_c0: ATP:D-fructose-6-phosphate 1-phosphotransferase | D-fructose-6-phosphate + ATP → D-fructose-1,6-bisphosphate + ADP + H+ | cytosol | 2.7.1.11 | WP_089982780.1 or WP_089982851.1 | -
rxn00549_c0: D-Fructose-1,6-bisphosphate 1-phosphohydrolase | H2O + D-fructose-1,6-bisphosphate → Phosphate + D-fructose-6-phosphate | cytosol | 3.1.3.11 | WP_089983216.1 | -
rxn00786_c0: D-fructose-1,6-bisphosphate D-glyceraldehyde-3-phosphate-lyase (glycerone-phosphate-forming) | D-fructose-1,6-bisphosphate ⇌ Glycerone-phosphate + Glyceraldehyde3-phosphate | cytosol | 4.1.2.13 | WP_089982169.1 or WP_089983948.1 or WP_089982959.1 | -
rxn00430_c0: methanol:NAD+ oxidoreductase | Methanol + NAD → NADH + Formaldehyde + H+ | cytosol | 1.1.1.244 | - | -
rxn04791_c0: S-(hydroxymethyl)glutathione synthase | GSH + Formaldehyde ⇌ S-(Hydroxymethyl)glutathione | cytosol | 4.4.1.22 | - | -